Inositol phosphate metabolism - Pseudoalteromonas sp. MM1
KEGG pathway psmm00562
Organism: Pseudoalteromonas sp. MM1 (Prokaryotes > Bacteria > other Gammaproteobacteria > Pseudoalteromonas)
Projected from a reference pathway through KEGG orthologs, so not all of it need apply to this organism.
Class: Metabolism > Carbohydrate metabolism

Reactions
1D-myo-Inositol 3-phosphate => myo-Inositol. 1D-myo-Inositol 3-phosphate + H2O <=> myo-Inositol + Orthophosphate (R01187, EC 3.1.3.25). Catalysed by myo-inositol-1(or 4)-monophosphatase: PspMM1_28650.
Inositol 1-phosphate => myo-Inositol. Inositol 1-phosphate + H2O <=> myo-Inositol + Orthophosphate (R01185, EC 3.1.3.25). Catalysed by myo-inositol-1(or 4)-monophosphatase: PspMM1_28650.
3-Oxopropanoate => Acetyl-CoA. 3-Oxopropanoate + CoA + NAD+ <=> Acetyl-CoA + CO2 + NADH + H+ (R00705, EC 1.2.1.18, 1.2.1.27). Catalysed by malonate-semialdehyde dehydrogenase (acetylating) / methylmalonate-semialdehyde dehydrogenase: ivdB (PspMM1_15490).
3-Oxopropanoate => Acetyl-CoA. 3-Oxopropanoate + CoA + NADP+ <=> Acetyl-CoA + CO2 + NADPH + H+ (R00706, EC 1.2.1.18). Catalysed by malonate-semialdehyde dehydrogenase (acetylating) / methylmalonate-semialdehyde dehydrogenase: ivdB.
Glycerone phosphate => D-Glyceraldehyde 3-phosphate. D-Glyceraldehyde 3-phosphate <=> Glycerone phosphate (R01015, EC 5.3.1.1). Catalysed by triosephosphate isomerase (TIM): tpiA (PspMM1_09900).
myo-Inositol 4-phosphate => myo-Inositol. myo-Inositol 4-phosphate + H2O <=> myo-Inositol + Orthophosphate (R01186, EC 3.1.3.25). Catalysed by myo-inositol-1(or 4)-monophosphatase: PspMM1_28650.
scyllo-Inositol <=> 2,4,6/3,5-Pentahydroxycyclohexanone. scyllo-Inositol + NADP+ <=> 2,4,6/3,5-Pentahydroxycyclohexanone + NADPH + H+ (R09954, EC 1.1.1.-). Catalysed by scyllo-inositol 2-dehydrogenase (NADP+): yulF (PspMM1_34730).
